# Microbial metabolism in diverse environments - Musa acuminata (dessert banana) (part 2 of 2)
KEGG pathway mus01120
Organism: Musa acuminata (dessert banana) (Eukaryotes > Plants > Monocots > Banana family)
Derived from the reference map by orthology, which does not show that the pathway is active here.

Further reactions
* 2-Oxoglutarate <=> Succinyl-CoA. 2-Oxoglutarate + CoA + NAD+ <=> Succinyl-CoA + CO2 + NADH + H+ (R08549, EC 1.2.1.105). Catalysed by 2-oxoglutarate dehydrogenase E1 component: 103969312, 103986147, 103994059, 135625357; dihydrolipoyl dehydrogenase: 103969606, 103971435, 103978010, 103995590, 135598635, 135607318, 135626359; 2-oxoglutarate dehydrogenase E2 component (dihydrolipoamide succinyltransferase): 103974523, 103979443, 103996643, 135583176.
* L-Glutamate <=> 4-Aminobutanoate. L-Glutamate <=> 4-Aminobutanoate + CO2 (R00261, EC 4.1.1.15). Catalysed by glutamate decarboxylase: 103982275, 103990848, 103991481, 103995270, 103995822.
* 4-Aminobutanoate <=> Succinate semialdehyde. 4-Aminobutanoate + Pyruvate <=> Succinate semialdehyde + L-Alanine (R10178, EC 2.6.1.96). Catalysed by 4-aminobutyrate---pyruvate transaminase: 103983705.
* L-Glutamate <=> L-Glutamyl-tRNA(Glu). tRNA(Glu) + L-Glutamate + ATP <=> L-Glutamyl-tRNA(Glu) + Diphosphate + AMP (R05578, EC 6.1.1.17). Catalysed by glutamyl-tRNA synthetase: 103978906, 103996272.
* L-Glutamyl-tRNA(Glu) <=> (S)-4-Amino-5-oxopentanoate. L-Glutamyl-tRNA(Glu) + NADPH + H+ <=> (S)-4-Amino-5-oxopentanoate + tRNA(Glu) + NADP+ (R04109, EC 1.2.1.70). Catalysed by glutamyl-tRNA reductase: 103974206, 103981925, 103994962.
* (S)-4-Amino-5-oxopentanoate <=> 5-Aminolevulinate. 5-Aminolevulinate <=> (S)-4-Amino-5-oxopentanoate (R02272, EC 5.4.3.8). Catalysed by glutamate-1-semialdehyde 2,1-aminomutase: 103987255, 135614525.
* 5-Aminolevulinate <=> Porphobilinogen. 2 5-Aminolevulinate <=> Porphobilinogen + 2 H2O (R00036, EC 4.2.1.24). Catalysed by porphobilinogen synthase: 103997948, 135623062.
* Porphobilinogen <=> Hydroxymethylbilane. 4 Porphobilinogen + H2O <=> Hydroxymethylbilane + 4 Ammonia (R00084, EC 2.5.1.61). Catalysed by hydroxymethylbilane synthase: 103995611, 135620300.
* Hydroxymethylbilane <=> Uroporphyrinogen III. Hydroxymethylbilane <=> Uroporphyrinogen III + H2O (R03165, EC 4.2.1.75). Catalysed by uroporphyrinogen-III synthase: 103976089, 135605543.
* Uroporphyrinogen III <=> Precorrin 2. 2 S-Adenosyl-L-methionine + Uroporphyrinogen III <=> 2 S-Adenosyl-L-homocysteine + Precorrin 2 (R03194, EC 2.1.1.107). Catalysed by uroporphyrin-III C-methyltransferase: 103989206.
* Isocitrate <=> Glyoxylate. Isocitrate <=> Succinate + Glyoxylate (R00479, EC 4.1.3.1). Catalysed by isocitrate/methylisocitrate lyase: 103997675.
* Isocitrate <=> 2-Oxoglutarate. Isocitrate + NAD+ <=> 2-Oxoglutarate + CO2 + NADH + H+ (R00709, EC 1.1.1.41). Catalysed by isocitrate dehydrogenase (NAD+): 103974592, 103976802, 103989292, 103997179, 104000275, 135614760, 135622710.
* 3-Phospho-D-glycerate <=> 3-Phosphonooxypyruvate. 3-Phospho-D-glycerate + NAD+ <=> 3-Phosphonooxypyruvate + NADH + H+ (R01513, EC 1.1.1.95). Catalysed by D-3-phosphoglycerate dehydrogenase / 2-oxoglutarate reductase: 103980124, 103980562, 103981666, 103998714, 104000149.
* D-Glyceraldehyde 3-phosphate <=> 3-Phospho-D-glycerate. D-Glyceraldehyde 3-phosphate + NADP+ + H2O <=> 3-Phospho-D-glycerate + NADPH + H+ (R01058, EC 1.2.1.9). Catalysed by glyceraldehyde-3-phosphate dehydrogenase (NADP+): 103986699, 103992275.
* D-Fructose 6-phosphate <=> D-Fructose 1,6-bisphosphate. Diphosphate + D-Fructose 6-phosphate <=> Orthophosphate + D-Fructose 1,6-bisphosphate (R00764, EC 2.7.1.90). Catalysed by diphosphate-dependent phosphofructokinase: 103973001, 103977628, 103977933, 103990863, 103992387, 103995290, 103995890, 103997707.
* D-Ribose 5-phosphate <=> 5-Phospho-alpha-D-ribose 1-diphosphate. ATP + D-Ribose 5-phosphate <=> AMP + 5-Phospho-alpha-D-ribose 1-diphosphate (R01049, EC 2.7.6.1). Catalysed by ribose-phosphate pyrophosphokinase: 103970663, 103975752, 103976993.
* L-Pipecolate <=> (S)-2,3,4,5-Tetrahydropyridine-2-carboxylate. L-Pipecolate + Oxygen <=> (S)-2,3,4,5-Tetrahydropyridine-2-carboxylate + Hydrogen peroxide (R02204, EC 1.5.3.7). Catalysed by sarcosine oxidase / L-pipecolate oxidase: 103981023.
* L-2-Aminoadipate 6-semialdehyde <=> L-2-Aminoadipate. L-2-Aminoadipate 6-semialdehyde + NAD+ + H2O <=> L-2-Aminoadipate + NADH + H+ (R03102, EC 1.2.1.31). Catalysed by aldehyde dehydrogenase family 7 member A1: 103995197, 135619775.
* L-2-Aminoadipate 6-semialdehyde <=> L-2-Aminoadipate. L-2-Aminoadipate 6-semialdehyde + NADP+ + H2O <=> L-2-Aminoadipate + NADPH + H+ (R03103, EC 1.2.1.31). Catalysed by aldehyde dehydrogenase family 7 member A1: 103995197, 135619775.
* L-Serine <=> O-Acetyl-L-serine. L-Serine + Acetyl-CoA <=> O-Acetyl-L-serine + CoA (R00586, EC 2.3.1.30). Catalysed by serine O-acetyltransferase: 103972970, 103975953, 103978459, 103980378, 103985778, 103989769, 103996102.
* Hydrogen sulfide + O-Acetyl-L-serine <=> Acetate + L-Cysteine. O-Acetyl-L-serine + Hydrogen sulfide <=> L-Cysteine + Acetate (R00897, EC 2.5.1.47). Catalysed by cysteine synthase: 103971570, 103975358, 103978768, 103979776, 103983095, 103985227, 103996764, 103999037; L-3-cyanoalanine synthase/ cysteine synthase: 103985756, 135612773.
* L-Serine <=> 5,10-Methylenetetrahydromethanopterin. L-Serine + 5,6,7,8-Tetrahydromethanopterin <=> 5,10-Methylenetetrahydromethanopterin + Glycine + H2O (R09099, EC 2.1.2.1). Catalysed by glycine hydroxymethyltransferase: 103968392, 103968848, 103979793, 103987126, 103988076, 103988851, 103993089, 103994193, 103996698, 103997160, 104000281.
* 2-Phospho-D-glycerate <=> 3-Phospho-D-glycerate (R01518, EC 5.4.2.11, 5.4.2.12). Catalysed by 2,3-bisphosphoglycerate-dependent phosphoglycerate mutase: 103976941, 103983912, 103997823; 2,3-bisphosphoglycerate-independent phosphoglycerate mutase: 103969519, 103981096, 103992497; 2,3-bisphosphoglycerate-dependent phosphoglycerate mutase: 103991536.
* alpha-D-Glucose 6-phosphate <=> beta-D-Fructose 6-phosphate (R02740, EC 5.3.1.9). Catalysed by glucose-6-phosphate isomerase: 103969164, 103969976, 103990322, 103997978.
* Homogentisate <=> 4-Maleylacetoacetate. Homogentisate + Oxygen <=> 4-Maleylacetoacetate (R02519, EC 1.13.11.5). Catalysed by homogentisate 1,2-dioxygenase: 103999598.
* 4-Maleylacetoacetate <=> 4-Fumarylacetoacetate (R03181, EC 5.2.1.2). Catalysed by maleylacetoacetate isomerase: 103969768, 103989353, 103995971, 103995973.
* 3-Fumarylpyruvate <=> Fumarate + Pyruvate. 3-Fumarylpyruvate + H2O <=> Fumarate + Pyruvate (R01085, EC 3.7.1.5). Catalysed by acylpyruvate hydrolase: 103978953, 135608157.
* Formate <=> CO2. Formate + NAD+ <=> H+ + CO2 + NADH (R00519, EC 1.17.1.9). Catalysed by formate dehydrogenase: 103977228.
* S-(Hydroxymethyl)glutathione <=> S-Formylglutathione. S-(Hydroxymethyl)glutathione + NAD+ <=> S-Formylglutathione + NADH + H+ (R06983, EC 1.1.1.284). Catalysed by S-(hydroxymethyl)glutathione dehydrogenase / alcohol dehydrogenase: 103991424, 103991429, 103999478.
* S-Formylglutathione <=> Formate. S-Formylglutathione + H2O <=> Formate + Glutathione (R00527, EC 3.1.2.12). Catalysed by S-formylglutathione hydrolase: 103984236.
* D-Gluconic acid <=> 6-Phospho-D-gluconate. ATP + D-Gluconic acid <=> ADP + 6-Phospho-D-gluconate (R01737, EC 2.7.1.12). Catalysed by gluconokinase: 103984901.
* L-Aspartate 4-semialdehyde <=> (2S,4S)-4-Hydroxy-2,3,4,5-tetrahydrodipicolinate. L-Aspartate 4-semialdehyde + Pyruvate <=> (2S,4S)-4-Hydroxy-2,3,4,5-tetrahydrodipicolinate + H2O (R10147, EC 4.3.3.7). Catalysed by 4-hydroxy-tetrahydrodipicolinate synthase: 103970283, 103983819, 103993199.
* Xanthine <=> Urate. Xanthine + NAD+ + H2O <=> Urate + NADH + H+ (R02103, EC 1.17.1.4). Catalysed by xanthine dehydrogenase/oxidase: 103989027.
* Urate <=> 5-Hydroxyisourate. Urate + Oxygen + H2O <=> 5-Hydroxyisourate + Hydrogen peroxide (R02106, EC 1.7.3.3). Catalysed by urate oxidase: 103979093, 135608071.
* (S)-Allantoin <=> Allantoate. (S)-Allantoin + H2O <=> Allantoate (R02425, EC 3.5.2.5). Catalysed by allantoinase: 103972977, 135610096.
* Urea <=> HCO3- + Ammonia. Urea + 2 H2O <=> HCO3- + 2 Ammonia (R13420, EC 3.5.1.5). Catalysed by urease: 103997200.
* Ammonia <=> L-Glutamine. ATP + L-Glutamate + Ammonia <=> ADP + Orthophosphate + L-Glutamine (R00253, EC 6.3.1.2). Catalysed by glutamine synthetase: 103972884, 103977579, 103977726, 103979305, 103985224, 103990854, 103995811, 103998157, 103998224.
* (S)-Ureidoglycolate <=> Ammonia + CO2. (S)-Ureidoglycolate + H2O <=> Glyoxylate + 2 Ammonia + CO2 (R00469, EC 3.5.1.116). Catalysed by ureidoglycolate amidohydrolase: 104000367.
* Allantoate <=> (S)-Ureidoglycine. Allantoate + H2O <=> (S)-Ureidoglycine + Ammonia + CO2 (R02423, EC 3.5.3.9). Catalysed by allantoate deiminase: 103990728.
* (S)-Ureidoglycine <=> (S)-Ureidoglycolate. (S)-Ureidoglycine + H2O <=> (S)-Ureidoglycolate + Ammonia (R05554, EC 3.5.3.26). Catalysed by (S)-ureidoglycine aminohydrolase: 103984459.
* 1,3,7-Trimethyluric acid <=> 3,6,8-Trimethylallantoin. 1,3,7-Trimethyluric acid + Oxygen + 2 H2O <=> 3,6,8-Trimethylallantoin + CO2 + Hydrogen peroxide (R07981, EC 1.7.3.3). Catalysed by urate oxidase: 103979093, 135608071.
* Acrylic acid <=> Acrylamide. Acrylic acid + Ammonia <=> Acrylamide + H2O (R05551, EC 3.5.1.4). Catalysed by amidase: 103975817, 103977720.
* Sulfate <=> Adenylyl sulfate. ADP + Sulfate <=> Orthophosphate + Adenylyl sulfate (R00530, EC 2.7.7.5). Catalysed by sulfate adenylyltransferase (ADP) / adenylylsulfatase: 103985636, 135612833.
* 3'-Phosphoadenylyl sulfate <=> Adenylyl sulfate. 3'-Phosphoadenylyl sulfate + H2O <=> Adenylyl sulfate + Orthophosphate (R00508, EC 3.1.3.7). Catalysed by 3'(2'), 5'-bisphosphate nucleotidase: 103972456, 103993590, 103994349; 3'(2'), 5'-bisphosphate nucleotidase / inositol polyphosphate 1-phosphatase: 103976059, 135605560.
* Sulfite <=> Sulfate. Sulfite + Oxygen + H2O <=> Sulfate + Hydrogen peroxide (R00533, EC 1.8.3.1). Catalysed by sulfite oxidase: 103995527.
* Sulfite <=> Adenylyl sulfate. AMP + Sulfite + Glutathione disulfide <=> Adenylyl sulfate + 2 Glutathione (R05717, EC 1.8.4.9). Catalysed by adenylyl-sulfate reductase (glutathione): 103975596.
* O-Succinyl-L-homoserine + Hydrogen sulfide <=> L-Homocysteine + Succinate (R01288, EC 2.5.1.48). Catalysed by cystathionine gamma-synthase: 103987493, 103991346.
* S-Sulfanylglutathione <=> Sulfite. S-Sulfanylglutathione + Oxygen + H2O <=> Glutathione + Sulfite (R08678, EC 1.13.11.18). Catalysed by sulfur dioxygenase: 103992813, 103999921.
* Methanethiol <=> Hydrogen sulfide. Methanethiol + Oxygen + H2O <=> Hydrogen sulfide + Formaldehyde + Hydrogen peroxide (R01851, EC 1.8.3.4). Catalysed by methanethiol oxidase: 103989987, 103990799.
* Thiosulfate <=> Sulfite. Thiosulfate + Cyanide ion <=> Sulfite + Thiocyanate (R01931, EC 2.8.1.1). Catalysed by thiosulfate/3-mercaptopyruvate sulfurtransferase: 103979017, 103999085.
* D-Glucose 1-phosphate <=> UDP-glucose. UTP + D-Glucose 1-phosphate <=> Diphosphate + UDP-glucose (R00289, EC 2.7.7.64, 2.7.7.9). Catalysed by UTP--glucose-1-phosphate uridylyltransferase: 103978691, MWUGPA (103998808); UDP-sugar pyrophosphorylase: 103985547, 103997892.
* UDP-glucose <=> UDP-glucuronate. UDP-glucose + H2O + 2 NAD+ <=> UDP-glucuronate + 2 NADH + 2 H+ (R00286, EC 1.1.1.22). Catalysed by UDPglucose 6-dehydrogenase: 103968572, 103970800, 103979437, 103979835, 103980185, 103980842, 103981139, 103981423, 103987519, 103988977.
* O-Phospho-L-serine <=> L-Serine. O-Phospho-L-serine + H2O <=> L-Serine + Orthophosphate (R00582, EC 3.1.3.3). Catalysed by phosphoserine phosphatase: 103973330, 103996052.
* Ethanol <=> Acetaldehyde. Ethanol + NADP+ <=> Acetaldehyde + NADPH + H+ (R00746, EC 1.1.1.2). Catalysed by alcohol dehydrogenase (NADP+): 103977033, 103982731, 103986134, 104000150.
* Ethanol <=> Acetaldehyde. Ethanol + NAD+ <=> Acetaldehyde + NADH + H+ (R00754, EC 1.1.1.1). Catalysed by alcohol dehydrogenase: 103982408, 103982733; S-(hydroxymethyl)glutathione dehydrogenase / alcohol dehydrogenase: 103991424, 103991429, 103999478; alcohol dehydrogenase class-P: 103970651, 103976061, 103988144, 103995941, 103997450.
* D-Fructose 1-phosphate <=> Glycerone phosphate. D-Fructose 1-phosphate <=> Glycerone phosphate + D-Glyceraldehyde (R02568, EC 4.1.2.13). Catalysed by fructose-bisphosphate aldolase, class I: 103974221, 103977957, 103985718, 103986422, 103987382, 103988094, 103993470, 103993581, 103994126, 103994827.
* alpha-D-Glucose <=> beta-D-Glucose (R01602, EC 5.1.3.3). Catalysed by aldose 1-epimerase: 103985428, 103988770, 103995520, 103997662.
* beta-D-Glucose <=> beta-D-Glucose 6-phosphate. ATP + beta-D-Glucose <=> ADP + beta-D-Glucose 6-phosphate (R01600, EC 2.7.1.1). Catalysed by hexokinase: 103970509, 103974858, 103978458, 103979715, 103988247, 103988590, 103989133, 103995938, 103996098.
* alpha-D-Glucose <=> alpha-D-Glucose 6-phosphate. ATP + alpha-D-Glucose <=> ADP + alpha-D-Glucose 6-phosphate (R01786, EC 2.7.1.1). Catalysed by hexokinase: 103970509, 103974858, 103978458, 103979715, 103988247, 103988590, 103989133, 103995938, 103996098.
* D-Glucose 1-phosphate <=> alpha-D-Glucose 6-phosphate (R00959, EC 5.4.2.2). Catalysed by phosphoglucomutase: 103976168, 103994987, 103995810.
* Benzoyl phosphate <=> Benzoate. Benzoyl phosphate + H2O <=> Benzoate + Orthophosphate (R01421, EC 3.6.1.7). Catalysed by acylphosphatase: 103969596.
* D-Glucuronate <=> D-Glucuronate 1-phosphate. ATP + D-Glucuronate <=> ADP + D-Glucuronate 1-phosphate (R01476, EC 2.7.1.43). Catalysed by glucuronokinase: 103981835.
* D-Glucuronate 1-phosphate <=> UDP-glucuronate. UTP + D-Glucuronate 1-phosphate <=> Diphosphate + UDP-glucuronate (R01381, EC 2.7.7.64). Catalysed by UDP-sugar pyrophosphorylase: 103985547, 103997892.
* Pyridoxine <=> Pyridoxal. Pyridoxine + NADP+ <=> Pyridoxal + NADPH + H+ (R01708, EC 1.1.1.65). Catalysed by pyridoxine 4-dehydrogenase: 103979479.
* Pyridoxamine <=> Pyridoxal. Pyridoxamine + H2O + Oxygen <=> Pyridoxal + Ammonia + Hydrogen peroxide (R01710, EC 1.4.3.5). Catalysed by pyridoxamine 5'-phosphate oxidase: 103982785, 135585469; pyridoxal 5'-phosphate synthase / NAD(P)H-hydrate epimerase: 103976694.
* Pyridoxine <=> Pyridoxal. Pyridoxine + Oxygen <=> Pyridoxal + Hydrogen peroxide (R01711, EC 1.4.3.5). Catalysed by pyridoxamine 5'-phosphate oxidase: 103982785, 135585469; pyridoxal 5'-phosphate synthase / NAD(P)H-hydrate epimerase: 103976694.
* L-Homoserine <=> O-Phospho-L-homoserine. ATP + L-Homoserine <=> ADP + O-Phospho-L-homoserine (R01771, EC 2.7.1.39). Catalysed by homoserine kinase: 103974271.
* O-Phospho-L-homoserine <=> L-Threonine. O-Phospho-L-homoserine + H2O <=> L-Threonine + Orthophosphate (R01466, EC 4.2.3.1). Catalysed by threonine synthase: 103980410, 103993906.
* L-Threonine <=> Glycine. L-Threonine <=> Glycine + Acetaldehyde (R00751, EC 4.1.2.48). Catalysed by threonine aldolase: 103975743, 135605754.
* L-Homoserine <=> L-Aspartate 4-semialdehyde. L-Homoserine + NAD+ <=> L-Aspartate 4-semialdehyde + NADH + H+ (R01773, EC 1.1.1.3). Catalysed by homoserine dehydrogenase: 103993438; bifunctional aspartokinase / homoserine dehydrogenase 1: 103982514, 103983587.
* L-Homoserine <=> L-Aspartate 4-semialdehyde. L-Homoserine + NADP+ <=> L-Aspartate 4-semialdehyde + NADPH + H+ (R01775, EC 1.1.1.3). Catalysed by homoserine dehydrogenase: 103993438; bifunctional aspartokinase / homoserine dehydrogenase 1: 103982514, 103983587.
* Pectin <=> Pectate. Pectin + n H2O <=> n Methanol + Pectate (R02362, EC 3.1.1.11). Catalysed by pectinesterase: 103970465, 103970899, 103971326, 103971563, 103971966, 103972596, 103972667, 103972728, 103975191, 103977424, 103977427, 103982084, 103984864, 103985367, 103985601, 103985903, 103985914, 103986257, 103986496, 103989134, 103989812, 103990247, 103991407, 103991750, 103991844, 103992933, 103994262, 103995180, 103995485, 103995510, 103999194, 104000994.
* Pectate <=> Digalacturonate. Pectate + H2O <=> Digalacturonate + Pectate (R02360, EC 3.2.1.15). Catalysed by polygalacturonase: 103971152, 103972537, 103974702, 103981576, 103981577, 103981694, 103988116, 103994869, 103996768, 103998962, 104000549, 104000550.
* Digalacturonate <=> D-Galacturonate. Digalacturonate + H2O <=> 2 D-Galacturonate (R07413, EC 3.2.1.67). Catalysed by galacturan 1,4-alpha-galacturonidase: 103974168, 103983281, 103984335, 103989214, 103989224, 103992031, 103993330, 103997849, 103999210, 104001016.
* Pectate <=> 4-(4-Deoxy-alpha-D-gluc-4-enuronosyl)-D-galacturonate. Pectate <=> 4-(4-Deoxy-alpha-D-gluc-4-enuronosyl)-D-galacturonate + Pectate (R02361, EC 4.2.2.2). Catalysed by pectate lyase: 103968829, 103969446, 103970213, 103972082, 103973113, 103976225, 103976633, 103977300, 103978273, 103982637, 103982757, 103985035, 103986744, 103988241, PL1 (103989305), 103989738, 103990636, 103991197, 103993134.
* (S)-Lactate <=> Pyruvate. (S)-Lactate + NAD+ <=> Pyruvate + NADH + H+ (R00703, EC 1.1.1.27). Catalysed by L-lactate dehydrogenase: 103990441, 103990442, 103992844.
* 6-Hydroxyhexanoic acid <=> Adipate semialdehyde. 6-Hydroxyhexanoic acid + NADP+ <=> Adipate semialdehyde + NADPH + H+ (R05231, EC 1.1.1.2). Catalysed by alcohol dehydrogenase (NADP+): 103977033, 103982731, 103986134, 104000150.
* LL-2,6-Diaminoheptanedioate <=> meso-2,6-Diaminoheptanedioate (R02735, EC 5.1.1.7). Catalysed by diaminopimelate epimerase: 103994011, 135618599.
* meso-2,6-Diaminoheptanedioate <=> L-Lysine. meso-2,6-Diaminoheptanedioate <=> L-Lysine + CO2 (R00451, EC 4.1.1.20). Catalysed by diaminopimelate decarboxylase: 103975560, 103985406.
* 3-Hydroxy-3-(4-methylpent-3-en-1-yl)glutaryl-CoA <=> 7-Methyl-3-oxo-6-octenoyl-CoA. 3-Hydroxy-3-(4-methylpent-3-en-1-yl)glutaryl-CoA <=> 7-Methyl-3-oxo-6-octenoyl-CoA + Acetate (R08090, EC 4.1.3.4). Catalysed by hydroxymethylglutaryl-CoA lyase: 103971040, 103981077, 103995156.
* (2E)-5-Methylhexa-2,4-dienoyl-CoA <=> 3-Hydroxy-5-methylhex-4-enoyl-CoA. (2E)-5-Methylhexa-2,4-dienoyl-CoA + H2O <=> 3-Hydroxy-5-methylhex-4-enoyl-CoA (R08093, EC 4.2.1.17). Catalysed by enoyl-CoA hydratase: 103970433, 103993324.
* O-Phospho-L-serine <=> 3-Phosphonooxypyruvate. O-Phospho-L-serine + 2-Oxoglutarate <=> 3-Phosphonooxypyruvate + L-Glutamate (R04173, EC 2.6.1.52). Catalysed by phosphoserine aminotransferase: 103980865, 103981462.
* 2,3,4,5-Tetrahydrodipicolinate <=> (2S,4S)-4-Hydroxy-2,3,4,5-tetrahydrodipicolinate. 2,3,4,5-Tetrahydrodipicolinate + NAD+ + H2O <=> (2S,4S)-4-Hydroxy-2,3,4,5-tetrahydrodipicolinate + NADH + H+ (R04198, EC 1.17.1.8). Catalysed by 4-hydroxy-tetrahydrodipicolinate reductase: 103977311, 135610367.
* 2,3,4,5-Tetrahydrodipicolinate <=> (2S,4S)-4-Hydroxy-2,3,4,5-tetrahydrodipicolinate. 2,3,4,5-Tetrahydrodipicolinate + NADP+ + H2O <=> (2S,4S)-4-Hydroxy-2,3,4,5-tetrahydrodipicolinate + NADPH + H+ (R04199, EC 1.17.1.8). Catalysed by 4-hydroxy-tetrahydrodipicolinate reductase: 103977311, 135610367.
* Chloroacetaldehyde <=> Chloroacetic acid. Chloroacetaldehyde + NAD+ + H2O <=> Chloroacetic acid + NADH + H+ (R05286, EC 1.2.1.3). Catalysed by aldehyde dehydrogenase (NAD+): 103971266, 103977465, 103983997, 103988073, 103993232, 103995877, 104000278.
* trans-3-Chloro-2-propene-1-ol <=> trans-3-Chloroallyl aldehyde. trans-3-Chloro-2-propene-1-ol + NAD+ <=> trans-3-Chloroallyl aldehyde + NADH + H+ (R05233, EC 1.1.1.1). Catalysed by alcohol dehydrogenase: 103982408, 103982733; S-(hydroxymethyl)glutathione dehydrogenase / alcohol dehydrogenase: 103991424, 103991429, 103999478.
* trans-3-Chloroallyl aldehyde <=> trans-3-Chloroacrylic acid. trans-3-Chloroallyl aldehyde + H2O <=> trans-3-Chloroacrylic acid + 2 H+ (R05237, EC 1.2.1.3). Catalysed by aldehyde dehydrogenase (NAD+): 103971266, 103977465, 103983997, 103988073, 103993232, 103995877, 104000278.
* cis-3-Chloro-2-propene-1-ol <=> cis-3-Chloroallyl aldehyde. cis-3-Chloro-2-propene-1-ol + NAD+ <=> cis-3-Chloroallyl aldehyde + NADH + H+ (R05234, EC 1.1.1.1). Catalysed by alcohol dehydrogenase: 103982408, 103982733; S-(hydroxymethyl)glutathione dehydrogenase / alcohol dehydrogenase: 103991424, 103991429, 103999478.
* cis-3-Chloroallyl aldehyde <=> cis-3-Chloroacrylic acid. cis-3-Chloroallyl aldehyde + H2O <=> cis-3-Chloroacrylic acid + 2 H+ (R05238, EC 1.2.1.3). Catalysed by aldehyde dehydrogenase (NAD+): 103971266, 103977465, 103983997, 103988073, 103993232, 103995877, 104000278.
* 1-Hydroxymethylnaphthalene <=> 1-Naphthaldehyde. 1-Hydroxymethylnaphthalene + NAD+ <=> 1-Naphthaldehyde + NADH + H+ (R06917, EC 1.1.1.1). Catalysed by alcohol dehydrogenase: 103982408, 103982733; S-(hydroxymethyl)glutathione dehydrogenase / alcohol dehydrogenase: 103991424, 103991429, 103999478.
* (2-Naphthyl)methanol <=> 2-Naphthaldehyde. (2-Naphthyl)methanol + NAD+ <=> 2-Naphthaldehyde + NADH + H+ (R06927, EC 1.1.1.1). Catalysed by alcohol dehydrogenase: 103982408, 103982733; S-(hydroxymethyl)glutathione dehydrogenase / alcohol dehydrogenase: 103991424, 103991429, 103999478.
* 2-Phenylacetamide <=> Phenylacetic acid. 2-Phenylacetamide + H2O <=> Phenylacetic acid + Ammonia (R02540, EC 3.5.1.4). Catalysed by amidase: 103975817, 103977720.
* Benzamide <=> Benzoate. Benzamide + H2O <=> Benzoate + Ammonia (R05590, EC 3.5.1.4). Catalysed by amidase: 103975817, 103977720.
* (R)-Lactate <=> Methylglyoxal. (R)-Lactate <=> Methylglyoxal + H2O (R09796, EC 4.2.1.130). Catalysed by D-lactate dehydratase: 103978686.

Other genes on the map
* 103968464: probable isoprenylcysteine alpha-carbonyl methylesterase ICME [K15889; EC 3.1.1.-]
* 103977225: probable isoprenylcysteine alpha-carbonyl methylesterase ICMEL1 isoform X2 [K15889; EC 3.1.1.-]

Modules complete in this genome
* Pentose phosphate pathway (Pentose phosphate cycle) (M00004)
* Pentose phosphate pathway, oxidative phase, glucose-6P => ribulose-5P (M00006)
* Pentose phosphate pathway, non-oxidative phase, fructose-6P => ribose-5P (M00007)
* C4-dicarboxylic acid cycle, phosphoenolpyruvate carboxykinase type (M00170)
* C4-dicarboxylic acid cycle, NAD - malic enzyme type (M00171)
* C4-dicarboxylic acid cycle, NADP - malic enzyme type (M00172)
* Assimilatory nitrate reduction, nitrate => ammonia (M00531)
* CAM (Crassulacean acid metabolism), dark (M00168)
* Reductive pentose phosphate cycle (Calvin cycle) (M00165)
* CAM (Crassulacean acid metabolism), light (M00169)
